Cardiolipin Biosynthesis CL(13:0/i-14:0/i-14:0/17:0) (SMP0197593)

Organism: Homo sapiens
Category: Metabolic

Description
Cardiolipin (CL) is an important component of the inner mitochondrial membrane where it constitutes about 20% of the total lipid composition. It is essential for the optimal function of numerous enzymes that are involved in mitochondrial energy metabolism (Wikipedia). Cardiolipin biosynthesis occurs mainly in the mitochondria, but there also exists an alternative synthesis route for CDP-diacylglycerol that takes place in the endoplasmic reticulum. This second route may supplement this pathway. All membrane-localized enzymes are coloured dark green in the image. First, dihydroxyacetone phosphate (or glycerone phosphate) from glycolysis is used by the cytosolic enzyme glycerol-3-phosphate dehydrogenase [NAD(+)] to synthesize sn-glycerol 3-phosphate. Second, the mitochondrial outer membrane enzyme glycerol-3-phosphate acyltransferase esterifies an acyl-group to the sn-1 position of sn-glycerol 3-phosphate to form 1-acyl-sn-glycerol 3-phosphate (lysophosphatidic acid or LPA). Third, the enzyme 1-acyl-sn-glycerol-3-phosphate acyltransferase converts LPA into phosphatidic acid (PA or 1,2-diacyl-sn-glycerol 3-phosphate) by esterifying an acyl-group to the sn-2 position of the glycerol backbone. PA is then transferred to the inner mitochondrial membrane to continue cardiolipin synthesis. Fourth, magnesium-dependent phosphatidate cytidylyltransferase catalyzes the conversion of PA into CDP-diacylglycerol. Fifth, CDP-diacylglycerol--glycerol-3-phosphate 3-phosphatidyltransferase synthesizes phosphatidylglycerophosphate (PGP). Sixth, phosphatidylglycerophosphatase and protein-tyrosine phosphatase dephosphorylates PGP to form phosphatidylglycerol (PG). Last, cardiolipin synthase catalyzes the synthesis of cardiolipin by transferring a phosphatidyl group from a second CDP-diacylglycerol to PG. It requires a divalent metal cation cofactor.

Reactions among these elements
1. Dihydroxyacetone phosphate + NADH => Glycerol 3-phosphate + NAD; catalyst: Glycerol-3-phosphate dehydrogenase [NAD(+)], cytoplasmic (GPD1)

Proteins
Glycerol-3-phosphate dehydrogenase [NAD(+)], cytoplasmic (GPD1, P21695); 1-Acyl-sn-glycerol-3-phosphate acyltransferase epsilon (AGPAT5, Q9NUQ2); Phosphatidate cytidylyltransferase 2 (CDS2, O95674); CDP-diacylglycerol--glycerol-3-phosphate 3-phosphatidyltransferase, mitochondrial (PGS1, Q32NB8); Phosphatidylglycerophosphatase and protein-tyrosine phosphatase 1 (PTPMT1, Q8WUK0); Cardiolipin synthase (CRLS1, Q9UJA2); Glycerol-3-phosphate acyltransferase

Genes in the diagram
GPAM

Metabolites
Coenzyme A; Cytidine monophosphate; Cytidine triphosphate; Dihydroxyacetone phosphate; Glycerol 3-phosphate; Hydrogen Ion; Isotetradecanoyl-CoA; NAD; NADH; PG(16:0/16:0); Phosphate; Pyrophosphate; Tridecanoyl-CoA; Water

References
PMID 16678169, PMID 21173190, PMID 22409430, PMID 16460752, PMID 24549054, PMID 7772607, PMID 14702039, PMID 17974005